Lahtvee2016 - Automatically generated model for S. cerevisiae - etoh40_3 (BioModels MODEL1511100005): genome-scale metabolic model of Saccharomyces cerevisiae

The model has 973 reactions, 1253 metabolites and 0 genes. Metabolites by compartment: cytosol 898, boundary 132, extracellular 131, mitochondria 92.

Subsystems (reactions, genes):
- Xchange reactions: 260, 0
- Transport, extracellular: 92, 0
- Salvage pathways: 57, 0
- Fatty acid biosynthesis: 49, 0
- Transport, mitochondrial: 45, 0
- Cytosolic fatty acid synthesis: 40, 0
- Phenylalanine, tyrosine, and tryptophan biosynthesis (aromatic amino acids): 31, 0
- Sterol biosynthesis: 30, 0
- Pyrimidine metabolism: 23, 0
- Phospholipid biosynthesis: 21, 0
- Sphingoglycolipid metabolism: 20, 0
- Purine metabolism: 19, 0
- Glycine, serine, and threonine metabolism: 18, 0
- Glycolysis / Gluconeogenesis: 16, 0
- Oxidative phosphorylation: 15, 0
- Pantothenate and CoA metabolism: 12, 0
- Branched chain amino acid metabolism (valine, leucine, and isoleucine): 11, 0
- Glutamate metabolism (aminosugars metabolism): 11, 0
- Glycerol metabolism (glycerolipid metabolism): 11, 0
- Arginine metabolism: 10, 0
- Citrate cycle (TCA cycle): 10, 0
- Pentose phosphate pathway: 10, 0
- For modelling purposes: 10, 0
- Cysteine metabolism: 9, 0
- Histidine metabolism: 9, 0
- Transport, Extracellular: 9, 0
- Lysine metabolism: 8, 0
- Nucleotide Salvage Pathway: 8, 0
- Pyruvate metabolism: 8, 0
- Complex Alcohol Metabolism: 7, 0
- Proline biosynthesis: 7, 0
- Anaplerotic reactions: 6, 0
- Alanine and aspartate metabolism: 5, 0
- Fructose and mannose metabolism: 5, 0
- Other: 5, 0
- Methionine metabolism: 4, 0
- NAD biosynthesis: 4, 0
- One carbon pool by folate: 4, 0
- Trehalose metabolism: 4, 0
- Fatty acid degradation: 3, 0
- Folate metabolism: 3, 0
- Histidine biosynthesis: 3, 0
- Riboflavin metabolism: 3, 0
- Thiamine (vitamin B1) metabolism: 3, 0
- Citric Acid Cycle: 2, 0
- Galactose metabolism: 2, 0
- Glutathione metabolism: 2, 0
- Glycogen metabolism: 2, 0
- Glycoprotein metabolism: 2, 0
- Metabolism of other sugars: 2, 0
- Nicotinic acid synthesis from TRP: 2, 0
- Phospholipid Metabolism: 2, 0
- Pyridoxine (vitamin B6) metabolism: 2, 0
- Starch and sucrose metabolism: 2, 0
- Transport, Mitochondrial: 2, 0
- Aminosugars metabolism: 1, 0
- Arginine and Proline Metabolism: 1, 0
- Asparagine metabolism: 1, 0
- BI: 1, 0
- Glycerolipid Metabolism: 1, 0
- Glycine, serine and threonine metabolism: 1, 0
- Methionine Metabolism: 1, 0
- Mitochondrial type II fatty acid synthase: 1, 0
- Other Amino Acid Metabolism: 1, 0
- Purine and Pyrimidine Biosynthesis: 1, 0
- Tyrosine, Tryptophan, and Phenylalanine Metabolism: 1, 0
- Xylose Metabolism: 1, 0
- Pantothenate and CoA biosynthesis: 1, 0

Biomass reaction Biomass production, carbon limited: 0.003587 dAMP + 0.002432 dGMP + 0.051 AMP + 0.051 GMP + 0.003587 dTMP + 59.276 ATP + 0.028 L-tryptophan + 0.023371 alpha,alpha-trehalose + 0.32518 glycine + 0.35734 L-alanine + 0.04288 L-cysteine + 0.25371 L-serine + 0.17152 L-aspartate + 0.17152 L-asparagine + 0.19653 L-threonine + 0.268 L-glutamine + 0.25728 L-valine + 0.050027 L-methionine + 0.12864 L-proline + 0.268 L-glutamate + 0.17152 L-isoleucine + 0.25014 L-leucine + 0.23942 L-lysine + 0.13579 L-arginine + 0.075041 L-histidine + 0.11435 L-phenylalanine + 0.096481 L-tyrosine + 0.067 UMP + 0.002432 dCMP + 0.05 CMP + 0.02 sulfate + 1.1358 1,3-beta-D-glucan + 0.51852 glycogen + 0.82099 mannan + lipids => 59.276 ADP + 59.305 phosphate + biomass

Biomass reaction Model-specific reaction, used to group lipid formation for biomass production (carbon limited): 1.5e-05 zymosterol + 0.000125 ergosta-5,7,22,24(28)-tetraen-3beta-ol + 0.005603 ergosterol + 9.6e-05 episterol + 0.000114 fecosterol + 5.6e-05 4,4-dimethylzymosterol + 3.2e-05 lanosterol + 0.002884 phosphatidylcholines + 0.001531 1-phosphatidyl-1D-myo-inositols + 0.000812 ergosterol-ester + 0.000781 triglycerides + 0.000697 phosphatidylethanolamines + 0.000373 phosphatidylserine + 0.000206 acyl acids + 6.6e-05 inositol-mannose-P-inositol-P-D-ceramide + 0.000351 inositol-mannose-P-inositol-P-P-ceramide => lipids